Nucleotide interconversion in Staphylococcus hominis subsp hominis C80
Subsystem of AGORA2 Staphylococcus hominis subsp hominis C80, a genome-scale metabolic model of Staphylococcus hominis subsp hominis C80, version 2.01. It holds 68 reactions and 36 genes.

- 2,3-cyclic UMP(1-) + H2O → 3-UMP(2-) + H+ in the cytosol. 2,3-Cyclic UMP 3-nucleotidohydrolase (EC 3.1.4.16), encoded by g.1455.peg.1907.
- 2,3-Cyclic CMP + H2O → 3-cmp + H+ in the cytosol. 2,3-Cyclic CMP 3-nucleotidohydrolase (EC 3.1.4.16), encoded by g.1455.peg.1907.
- 2,3-Cyclic AMP + H2O → 3-AMP(2-) + H+ in the cytosol. 2,3-Cyclic AMP 3-nucleotidohydrolase (EC 3.1.4.16), encoded by g.1455.peg.1907.
- 2,3-Cyclic GMP + H2O → 3-GMP + H+ in the cytosol. 2,3-Cyclic GMP 3-nucleotidohydrolase (EC 3.1.4.16), encoded by g.1455.peg.1907.
- AMP + ATP ⇌ 2 ADP in the cytosol. Adenylate Kinase (EC 2.7.4.3), encoded by 435837.3.738_17.peg.
- AMP + triphosphate(5-) ⇌ ADP + Diphosphate in the cytosol. adenylate kinase (Inorganic triphosphate) (EC 2.7.4.3), encoded by g.1455.peg.1355.
- AMP + GTP ⇌ ADP + GDP in the cytosol. Adentylate Kinase (GTP) (EC 2.7.4.10, 2.7.4.4), encoded by 435837.3.738_17.peg.
- ATP → 3,5-cyclic AMP(1-) + Diphosphate in the cytosol. Adenylate Cyclase (EC 4.6.1.1), encoded by g.1455.peg.408 or g.1455.peg.408.
- ADPribose + H2O → AMP + 2 H+ + alpha-D-Ribose 5-phosphate in the cytosol. ADPribose Diphosphatase (EC 3.6.1.13), encoded by g.1455.peg.1897 or g.1455.peg.351.
- Adenylylselenate + ATP → 3-Phosphoadenylylselenate + ADP + H+ in the cytosol. Adenylyl-Selenate Kinase (EC 2.7.1.25), encoded by 435837.3.peg.383.
- H2O + adenosine 3,5-bismonophosphate(4-) → AMP + phosphate in the cytosol. 3, 5-Bisphosphate Nucleotidase (EC 3.1.3.7, 3.1.3.97), no gene assigned.
- ATP + Cytidine → ADP + CMP + H+ in the cytosol. ATPcytidine 5-Phosphotransferase (EC 2.7.1.213, 2.7.1.48), encoded by g.1455.peg.253.
- Cytidine + GTP → CMP + GDP + H+ in the cytosol. cytidine kinase (GTP) (EC 2.7.1.213, 2.7.1.48), encoded by g.1455.peg.253.
- ATP + CMP ⇌ ADP + CDP in the cytosol. Cytidylate Kinase (CMP) (EC 2.7.4.14, 2.7.4.25), encoded by g.1455.peg.809.
- AMP + CTP ⇌ ADP + CDP in the cytosol. adenylate kinase (CTP), encoded by 435837.3.738_17.peg.
- ATP + CDP ⇌ ADP + CTP in the cytosol. Nucleoside-Diphosphate Kinase (ATP:CDP) (EC 2.7.4.6), encoded by g.1455.peg.721.
- CDP + Reduced thioredoxin → dCDP + H2O + Oxidized thioredoxin in the cytosol. Ribonucleoside-Diphosphate Reductase (CDP) (EC 1.17.4.1), encoded by g.1455.peg.1289 and g.1455.peg.1580 and g.1455.peg.1535.
- AMP + dCTP ⇌ ADP + dCDP in the cytosol. adenylate kinase (dCTP), encoded by 435837.3.738_17.peg.
- ATP + dCMP ⇌ ADP + dCDP in the cytosol. Cytidylate Kinase (dCMP) (EC 2.7.4.13, 2.7.4.14, 2.7.4.25), encoded by g.1455.peg.809.
- ATP + dCDP ⇌ ADP + dCTP in the cytosol. Nucleoside-Diphosphate Kinase (ATP:dCDP) (EC 2.7.4.6), encoded by g.1455.peg.721.
- ATP + Deoxyuridine → ADP + dUMP + H+ in the cytosol. Deoxyuridine Kinase (ATP:Deoxyuridine) (EC 2.7.1.145, 2.7.1.21), encoded by g.1455.peg.2183.
- dUMP + 5,10-Methylenetetrahydrofolate → 7,8-Dihydrofolate + dTMP in the cytosol. Thymidylate Synthase (EC 2.1.1.45), encoded by 435837.3.1469_20.peg.
- ATP + dTMP → ADP + dTDP in the cytosol. DTMP Kinase (EC 2.7.4.12, 2.7.4.13, 2.7.4.9), encoded by g.1455.peg.1128.
- AMP + dTTP ⇌ ADP + dTDP in the cytosol. adenylate kinase (dTTP), encoded by 435837.3.738_17.peg.
- ATP + dTDP ⇌ ADP + dTTP in the cytosol. Nucleoside-Diphosphate Kinase (ATP:dTDP) (EC 2.7.4.6), encoded by g.1455.peg.721.
- ATP + dUMP ⇌ ADP + dUDP in the cytosol. ATP:dUMP Phosphotransferase (EC 3.2.1.18), encoded by g.1455.peg.872.
- AMP + dUTP ⇌ ADP + dUDP in the cytosol. adenylate kinase (dUTP), encoded by 435837.3.738_17.peg.
- ATP + dUDP ⇌ ADP + dUTP in the cytosol. Nucleoside-Diphosphate Kinase (ATP:dUDP) (EC 2.7.4.6), encoded by g.1455.peg.721.
- Deoxyuridine + phosphate ⇌ 2-Deoxy-D-ribose 1-phosphate + uracil in the cytosol. Deoxyuridine Phosphorylase (EC 2.4.2.1, 2.4.2.2, 2.4.2.3, 2.4.2.4), encoded by g.1455.peg.1037 or g.1455.peg.2120.
- H2O + Inosine → Hypoxanthine + D-ribose in the cytosol. Inosine hydrolase (EC 3.2.2.8), encoded by g.1455.peg.1521 or g.1455.peg.981.
- ATP + GDP ⇌ ADP + GTP in the cytosol. Nucleoside-Diphosphate Kinase (ATP:GDP) (EC 2.7.4.6), encoded by g.1455.peg.721.
- ATP + UDP ⇌ ADP + UTP in the cytosol. Nucleoside-Diphosphate Kinase (ATP:UDP) (EC 2.7.4.6), encoded by 435837.3.1437_16.peg.
- ATP + Ammonium + UTP → ADP + CTP + 2 H+ + phosphate in the cytosol. CTP Synthase (NH3) (EC 6.3.4.2), encoded by g.1455.peg.2023 or g.1455.peg.846.
- Cytidine + UTP → CMP + H+ + UDP in the cytosol. UTPcytidine 5-phosphotransferase (EC 2.7.1.48), encoded by g.1455.peg.253.
- AMP + UTP ⇌ ADP + UDP in the cytosol. Uridine triphosphate:AMP phosphotransferase (EC 2.7.4.10), encoded by 435837.3.738_17.peg.
- AMP + H2O → Adenosine + phosphate in the cytosol. 5-Nucleotidase (AMP) (EC 3.1.3.5), encoded by g.1455.peg.140.
- Adenosine + ATP → ADP + AMP + H+ in the cytosol. Adenosine Kinase (EC 2.7.1.20, 2.7.1.74), encoded by g.1455.peg.801.
- Adenosine + phosphate ⇌ Adenine + alpha-D-Ribose 1-phosphate in the cytosol. Purine-Nucleoside Phosphorylase (Adenosine) (EC 2.4.2.1), encoded by g.1455.peg.1037.
- phosphate + xanthosine ⇌ alpha-D-Ribose 1-phosphate + Xanthine in the cytosol. Purine-Nucleoside Phosphorylase (Xanthosine) (EC 2.4.2.-, 2.4.2.1), encoded by g.1455.peg.1037.
- ADP + Reduced thioredoxin → dADP + H2O + Oxidized thioredoxin in the cytosol. Ribonucleoside-Diphosphate Reductase (ADP) (EC 1.17.4.1), encoded by g.1455.peg.1580 and g.1455.peg.1535 and g.1455.peg.1289.
- AMP + dATP ⇌ ADP + dADP in the cytosol. adenylate kinase (dATP), encoded by 435837.3.738_17.peg.
- dATP + GMP ⇌ dADP + GDP in the cytosol. guanylate kinase (GMPdATP) (EC 2.7.4.8), encoded by g.1455.peg.872.
- ATP + dADP ⇌ ADP + dATP in the cytosol. Nucleoside-Diphosphate Kinase (ATP:dADP) (EC 2.7.4.6), encoded by g.1455.peg.721.
- ATP + dAMP(2-) ⇌ ADP + dADP in the cytosol. ATP:AMP Phosphotransferase Ec:2.7.4.11, encoded by g.1455.peg.1355.
- GDP + Reduced thioredoxin → dGDP + H2O + Oxidized thioredoxin in the cytosol. Ribonucleoside-Diphosphate Reductase (GDP) (EC 1.17.4.1), encoded by g.1455.peg.1289 and g.1455.peg.1535 and g.1455.peg.1580.
- AMP + dGTP ⇌ ADP + dGDP in the cytosol. adenylate kinase (dGTP), encoded by 435837.3.738_17.peg.
- ATP + dGMP ⇌ ADP + dGDP in the cytosol. Deoxyguanylate Kinase (dGMP:ATP) (EC 2.7.4.12, 2.7.4.13, 2.7.4.8), encoded by g.1455.peg.872 or g.1455.peg.872.
- ATP + dGDP ⇌ ADP + dGTP in the cytosol. Nucleoside-Diphosphate Kinase (ATP:dGDP) (EC 2.7.4.6), encoded by g.1455.peg.721.
- Reduced thioredoxin + UDP → dUDP + H2O + Oxidized thioredoxin in the cytosol. Ribonucleoside-Diphosphate Reductase (UDP) (EC 1.17.4.1), encoded by g.1455.peg.1580 and g.1455.peg.1535 and g.1455.peg.1289.
- ATP + H+ + sulfate → 5-adenylyl sulfate(2-) + Diphosphate in the cytosol. Sulfate Adenylyltransferase (EC 2.7.7.4), encoded by 435837.3.486_11.peg or 435837.3.488_4.peg.
- 5-adenylyl sulfate(2-) + ATP → ADP + H+ + Phosphoadenosine phosphosulfate in the cytosol. Adenylyl-Sulfate Kinase (EC 2.7.1.25), encoded by 435837.3.383.peg.
- ATP + Thymidine → ADP + dTMP + H+ in the cytosol. Thymidine Kinase (ATP:Thymidine) (EC 2.7.1.145, 2.7.1.21), encoded by g.1455.peg.2183.
- ATP + UMP ⇌ ADP + UDP in the cytosol. UMP Kinase (EC 2.7.4.14, 2.7.4.22, 2.7.4.4), encoded by 435837.3.peg.1627.
- L-aspartate + GTP + IMP → N6-(1,2-Dicarboxyethyl)-AMP + GDP + 2 H+ + phosphate in the cytosol. Adenylosuccinate Synthase (EC 6.3.4.4), encoded by 435837.3.96.peg.
- Cytidine + ITP(3-) → CMP + H+ + IDP(3-) in the cytosol. ITPcytidine 5-phosphotransferase (EC 2.7.4.14), encoded by g.1455.peg.809.
- ATP + IDP(3-) ⇌ ADP + ITP(3-) in the cytosol. Nucleoside-Diphosphate Kinase (ATP:IDP) (EC 2.7.4.6), encoded by g.1455.peg.721.
- ATP + 2-deoxyadenosine → ADP + dAMP(2-) + H+ in the cytosol. Deoxyadenosine Kinase (EC 2.7.1.145, 2.7.1.74, 2.7.1.76), encoded by (g.1455.peg.490 or g.1455.peg.935) and g.1455.peg.935.
- dAMP(2-) + H2O → 2-deoxyadenosine + phosphate in the cytosol. 5-Nucleotidase (dAMP) (EC 3.1.3.5, 3.1.3.89), encoded by g.1455.peg.140.
- ATP + GMP ⇌ ADP + GDP in the cytosol. Guanylate Kinase (GMP:ATP) (EC 2.7.4.8), encoded by g.1455.peg.872 or g.1455.peg.872.
- GMP + 2 H+ + NADPH → IMP + NADP+ + Ammonium in the cytosol. GMP Reductase (EC 1.7.1.7), encoded by 435837.3.1554.peg.
- H2O + IMP + NAD+ → H+ + NADH + Xanthosine 5-phosphate in the cytosol. IMP Dehydrogenase (EC 1.1.1.205), encoded by 435837.3.35_19.peg.
- ATP + L-glutamine + H2O + Xanthosine 5-phosphate → AMP + L-glutamate + GMP + 2 H+ + Diphosphate in the cytosol. GMP Synthase (EC 6.3.5.2), encoded by 435837.3.36_17.peg.
- GMP + H2O → Guanosine + phosphate in the cytosol. 5-Nucleotidase (GMP) (EC 3.1.3.5), encoded by g.1455.peg.140.
- Guanosine + H2O → Guanine + D-ribose in the cytosol. Guanosine ribohydrolase (EC 3.2.2.1), encoded by g.1455.peg.1521 or g.1455.peg.981.
- H2O + Xanthosine 5-phosphate → phosphate + xanthosine in the cytosol. 5-Nucleotidase (XMP) (EC 3.1.3.5), encoded by g.1455.peg.140.
- H2O + xanthosine → D-ribose + Xanthine in the cytosol. Xanthosine hydrolase (EC 3.2.2.8), encoded by g.1455.peg.1521 or g.1455.peg.981.
- dGMP + H2O → Deoxyguanosine + phosphate in the cytosol. 5-Nucleotidase (dGMP) (EC 3.1.3.5, 3.1.3.89), encoded by g.1455.peg.140.
- ATP + Deoxyguanosine → ADP + dGMP + H+ in the cytosol. ATP:Deoxyguanosine 5-Phosphotransferase (EC 2.7.1.113), encoded by ((g.1455.peg.490 or g.1455.peg.935) and g.1455.peg.935) or g.1455.peg.935.

Genes: g.1455.peg.1907, 435837.3.738_17.peg, g.1455.peg.1355, g.1455.peg.408, g.1455.peg.801, g.1455.peg.1897, g.1455.peg.351, 435837.3.peg.383, 435837.3.383.peg, 435837.3.96.peg, g.1455.peg.2023, g.1455.peg.846, g.1455.peg.253, g.1455.peg.809, g.1455.peg.490, g.1455.peg.935, g.1455.peg.872, g.1455.peg.1128, g.1455.peg.2183, g.1455.peg.1037, g.1455.peg.2120, 435837.3.1554.peg, 435837.3.36_17.peg, g.1455.peg.1521, g.1455.peg.981, 435837.3.35_19.peg, g.1455.peg.721, 435837.3.1437_16.peg, g.1455.peg.140, g.1455.peg.1580, g.1455.peg.1535, g.1455.peg.1289, 435837.3.486_11.peg, 435837.3.488_4.peg, 435837.3.1469_20.peg, 435837.3.peg.1627